A KEGG organism pathway
Organism: Mannheimia haemolytica 89010807N (Prokaryotes > Bacteria > other Gammaproteobacteria > Mannheimia)
Derived from the reference map by orthology, which does not show that the pathway is active here.

Genes
- WC39_07075: phage membrane protein [K10954]
- WC39_07080: membrane protein [K10954]

This pathway is Vibrio cholerae infection - Mannheimia haemolytica 89010807N.
KEGG pathway mhaq05110
Class: Human Diseases > Infectious disease: bacterial
